One subsystem of E. coli iJR904 (bioasp/meneco-pp), a genome-scale metabolic model of an organism or community that the file does not name: 26 reactions.
The model file names no subsystems; reactions are grouped by the subsystem or pathway that their identifiers have in BiGG, VMH, KEGG or MetaCyc, so a group may be only a fragment of its pathway.

- ADP C10H12N5O10P2 [cytosol] + 4 H+ [extraorganism] + Phosphate [cytosol] ⇌ ATP C10H12N5O13P3 [cytosol] + 3 H+ [cytosol] + H2O [cytosol]. ATP synthase (four protons for one ATP) (EC 3.6.3.14), no gene assigned.
- 2 H+ [cytosol] + 0.5 O2 [cytosol] + Ubiquinol-8 [cytosol] → 2 H+ [extraorganism] + H2O [cytosol] + Ubiquinone-8 [cytosol]. Cytochrome oxidase bd (ubiquinol-8: 2 protons), no gene assigned.
- 2.5 H+ [cytosol] + 0.5 O2 [cytosol] + Ubiquinol-8 [cytosol] → 2.5 H+ [extraorganism] + H2O [cytosol] + Ubiquinone-8 [cytosol]. Cytochrome oxidase bo3 (ubiquinol-8: 2.5 protons), no gene assigned.
- Formate [cytosol] + 3 H+ [cytosol] + Ubiquinone-8 [cytosol] → CO2 [cytosol] + 2 H+ [extraorganism] + Ubiquinol-8 [cytosol]. Formate dehydrogenase (quinone-8: 2 protons) (EC 1.2.2.1), no gene assigned.
- Glycerol 3-phosphate + Ubiquinone-8 → Dihydroxyacetone phosphate + Ubiquinol-8 in the cytosol. Glycerol-3-phosphate dehydrogenase (ubiquinone-8), no gene assigned.
- glc-D [extraorganism] + H2O [extraorganism] + Ubiquinone-8 [cytosol] → H+ [extraorganism] + D-Gluconate [extraorganism] + Ubiquinol-8 [cytosol]. Glucose dehydrogenase (ubiquinone-8 as acceptor), no gene assigned.
- Hydrogen [cytosol] + 2 H+ [cytosol] + Ubiquinone-8 [cytosol] → 2 H+ [extraorganism] + Ubiquinol-8 [cytosol]. Hydrogenase (ubiquinone-8: 2 protons), no gene assigned.
- NAD+ + NADPH → NADP+ + NADH in the cytosol. NAD transhydrogenase (EC 1.6.1.1, 1.6.1.2, 1.6.1.3), no gene assigned.
- 2 H+ [cytosol] + Nitrate [cytosol] + Ubiquinol-8 [cytosol] → Nitrite [cytosol] + 2 H+ [extraorganism] + H2O [cytosol] + Ubiquinone-8 [cytosol]. Nitrate reductase (Ubiquinol-8), no gene assigned.
- 5 H+ + 3 NADH + Nitrite → 2 H2O + Ammonium + 3 NAD+ in the cytosol. Nitrite Reductase (NADH) (EC 1.7.1.15, 1.7.1.4), no gene assigned.
- FADH2 + Ubiquinone-8 ⇌ FAD + Ubiquinol-8 in the cytosol. Succinate dehyrdogenase, no gene assigned.
- 2 H+ [extraorganism] + NADH [cytosol] + NADP+ [cytosol] → 2 H+ [cytosol] + NADPH [cytosol] + NAD+ [cytosol]. NAD(P) transhydrogenase (EC 1.6.1.1), no gene assigned.
- H+ + NADPH + Oxidized thioredoxin → NADP+ + Reduced thioredoxin in the cytosol. Thioredoxin reductase (NADPH) (EC 1.6.4.5, 1.8.1.9), no gene assigned.
- Dimethyl sulfoxide + Menaquinol 8 → Dimethyl sulfide + Menaquinone 8 + H2O in the cytosol. Dimethyl sulfoxide reductase (Menaquinol 8), no gene assigned.
- Formate [cytosol] + 3 H+ [cytosol] + Menaquinone 8 [cytosol] → CO2 [cytosol] + 2 H+ [extraorganism] + Menaquinol 8 [cytosol]. Formate Dehydrogenase (menaquinone-8: 2 protons) (EC 1.2.2.1), no gene assigned.
- Dimethyl sulfoxide [extraorganism] + Menaquinol 8 [cytosol] → Menaquinone 8 [cytosol] + Dimethyl sulfide [extraorganism] + H2O [extraorganism]. Dimethyl sulfoxide reductase (Menaquinol 8), no gene assigned.
- Glycerol 3-phosphate + Menaquinone 8 → Menaquinol 8 + Dihydroxyacetone phosphate in the cytosol. Glycerol-3-phosphate dehydrogenase (menaquinone-8), no gene assigned.
- H+ + Menaquinol 8 + Trimethylamine N-oxide → Menaquinone 8 + H2O + Trimethylamine in the cytosol. Trimethylamine N-oxide reductase (menaquinol 8), no gene assigned.
- lac-L + Menaquinone 8 → Pyruvate + Menaquinol 8 in the cytosol. L-Lactate dehydrogenase (menaquinone) (EC 1.1.2.3), no gene assigned.
- H+ [extraorganism] + Menaquinol 8 [cytosol] + Trimethylamine N-oxide [extraorganism] → Trimethylamine [extraorganism] + Menaquinone 8 [cytosol] + H2O [extraorganism]. Trimethylamine N-oxide reductase (menaquinol 8), no gene assigned.
- H+ + Menaquinone 8 + NADH → Menaquinol 8 + NAD+ in the cytosol. NADH dehydrogenase (menaquinone-8 & 0 protons), no gene assigned.
- H2O + Pyruvate + Ubiquinone-8 → CO2 + Acetate + Ubiquinol-8 in the cytosol. Pyruvate oxidase, no gene assigned.
- 2-Demethylmenaquinol 8 + Dimethyl sulfoxide → Dimethyl sulfide + H2O + 2-Demethylmenaquinone 8 in the cytosol. Dimethyl sulfoxide reductase (Demethylmenaquinol 8), no gene assigned.
- 2-Demethylmenaquinone 8 + Glycerol 3-phosphate → 2-Demethylmenaquinol 8 + Dihydroxyacetone phosphate in the cytosol. Glycerol-3-phosphate dehydrogenase (demethylmenaquinone-8) (EC 1.1.99.5), no gene assigned.
- 2-Demethylmenaquinol 8 [cytosol] + Dimethyl sulfoxide [extraorganism] → Dimethyl sulfide [extraorganism] + 2-Demethylmenaquinone 8 [cytosol] + H2O [extraorganism]. Dimethyl sulfoxide reductase (Demethylmenaquinol 8), no gene assigned.
- 2-Demethylmenaquinone 8 [cytosol] + 3.8 H+ [cytosol] + NADH [cytosol] → 2-Demethylmenaquinol 8 [cytosol] + 2.8 H+ [extraorganism] + NAD+ [cytosol]. NADH dehydrogenase (demethylmenaquinone-8 & 2.8 protons) (EC 1.6.5.3), no gene assigned.

Subsystem: Oxidative Phosphorylation